Starch and sucrose metabolism - Halomicrobium sp. ZPS1
KEGG pathway hazp00500
Organism: Halomicrobium sp. ZPS1 (Prokaryotes > Archaea > Methanobacteriota > Halomicrobium)
Projected from a reference pathway through KEGG orthologs, so not all of it need apply to this organism.
Only part of this genome's gene assignments is listed here.
Class: Metabolism > Carbohydrate metabolism

[Reactions]
* D-Glucose 1-phosphate <=> D-Glucose 6-phosphate (R08639, EC 5.4.2.2). Catalysed by phosphomannomutase / phosphoglucomutase: glmM (GBQ70_07435).
* D-Glucose => D-Glucose 6-phosphate. ATP + D-Glucose <=> ADP + D-Glucose 6-phosphate (R00299, EC 2.7.1.2). Catalysed by glucokinase: GBQ70_13440, GBQ70_15715.
* D-Glucose 6-phosphate <=> D-Fructose 6-phosphate (R00771, EC 5.3.1.9). Catalysed by glucose-6-phosphate isomerase: GBQ70_09745.
* Starch <=> Dextrin + Maltose (R02112, EC 3.2.1.133). Catalysed by cyclomaltodextrinase / maltogenic alpha-amylase / neopullulanase: GBQ70_04335.
* Starch <=> Cyclomaltodextrin (R11260, EC 2.4.1.19). Catalysed by cyclomaltodextrin glucanotransferase: GBQ70_04340.
* Cyclomaltodextrin => Maltodextrin. Cyclomaltodextrin + H2O <=> Maltodextrin (R03122, EC 3.2.1.54). Catalysed by cyclomaltodextrinase / maltogenic alpha-amylase / neopullulanase: GBQ70_04335.
* Maltodextrin => Maltose. Maltodextrin + H2O <=> Maltose (R11262, EC 3.2.1.133). Catalysed by cyclomaltodextrinase / maltogenic alpha-amylase / neopullulanase: GBQ70_04335.
* Sucrose => D-Glucose + D-Fructose. Sucrose + H2O <=> D-Fructose + D-Glucose (R00801, EC 3.2.1.26). Catalysed by beta-fructofuranosidase: GBQ70_12825.
* Sucrose 6-phosphate => D-Fructose + D-Glucose 6-phosphate. Sucrose 6-phosphate + H2O <=> D-Fructose + D-Glucose 6-phosphate (R03921, EC 3.2.1.26). Catalysed by beta-fructofuranosidase: GBQ70_12825.
